One subsystem of 1304.0 (lanl/friendlyNets), a genome-scale metabolic model of Streptococcus salivarius: 5 reactions and 6 genes.
The model file names no subsystems; reactions are grouped by the subsystem or pathway that their identifiers have in BiGG, VMH, KEGG or MetaCyc, so a group may be only a fragment of its pathway.

reaction | equation | compartment | EC | gene rule | PMID
ATP:D-tagatose-6-phosphate 1-phosphotransferase | D-Tagatose 6-phosphate + ATP => D-Tagatose 1,6-biphosphate + ADP + H+ | cytosol | 2.7.1.11, 2.7.1.144, 2.7.1.56 | WP_038675844.1 | -
UDPglucose 4-epimerase | UDP-glucose <=> UDP-galactose | cytosol | 5.1.3.2 | WP_021144269.1 or WP_038676367.1 | -
UDP-D-galactopyranose furanomutase | UDP-galactose <=> UDP-D-galacto-1,4-furanose | cytosol | 5.4.99.9 | WP_038675955.1 | -
sucrose glucohydrolase | Sucrose + H2O => D-Glucose + D-Fructose | cytosol | 3.2.1.10, 3.2.1.20, 3.2.1.48 | WP_038676755.1 | -
N-Acetyl-D-galactosamine 6-phosphate amidohydrolase | N-Acetyl-D-galactosamine 6-phosphate + H2O <=> D-Galactosamine 6-phosphate + Acetate | cytosol | 3.5.1.25 | WP_038676963.1 | -

Genes: WP_038675844.1, WP_021144269.1, WP_038676367.1, WP_038676755.1, WP_038675955.1, WP_038676963.1

Subsystem: Galactose metabolism